16bestgem Ectocarpus sp7: ubiquinol-10 biosynthesis (eukaryotic)
Organism: Ectocarpus
5 reactions and 28 genes.

1. 4-hydroxybenzoate decaprenyltransferase (RXN-9230)
   all-trans-decaprenyl diphosphate + 4-Hydroxybenzoate -> 4-hydroxy-3-decaprenylbenzoate + diphosphate  (cytosol)
   Genes: (Ec_14_006605_1) or (Ec_14_006600_1) or (Ec_00_007350_1) or (Ec_00_007360_1)

2. RXN-9279
   4-hydroxy-3-decaprenylbenzoate + dioxygen + NADPH + H+ -> 3,4-dihydroxy-5-all-trans-decaprenylbenzoate + H2O + NADP+  (cytosol)
   Genes: Ec_07_001290_1

3. 3-decaprenyl-4,5-dihydroxybenzoate methyltransferase (RXN-9282)
   S-adenosyl-L-methionine + 3,4-dihydroxy-5-all-trans-decaprenylbenzoate -> H+ + 3-methoxy-4-hydroxy-5-all-trans-decaprenylbenzoate + S-adenosyl-L-homocysteine  (cytosol)
   Genes: Ec_02_003340_1

4. RXN-9235
   S-adenosyl-L-methionine + all trans-decaprenyl-2-methoxy-6-1,4-benzoquinol -> H+ + 6-methoxy-3-methyl-2-all-trans-decaprenyl-1,4-benzoquinol + S-adenosyl-L-homocysteine  (cytosol)
   Genes: (Ec_08_006620_1) or (Ec_08_003790_1) or (Ec_13_001800_2 and Ec_13_001800_1) or (Ec_03_005330_4 and Ec_17_004110_1 and Ec_03_005330_5 and Ec_03_005330_2 and Ec_03_005330_3 and Ec_08_003790_1 and Ec_22_000100_1 and Ec_03_005330_1) or (Ec_sdr_f_000060_1 and Ec_13_001800_2 and Ec_13_001800_1) or (Ec_27_003550_1) or (Ec_07_005080_1) or (Ec_28_002880_1) or (Ec_01_002330_1) or (Ec_11_000370_1) or (Ec_12_003260_1)

5. 3-demethylubiquinone-10 3-O-methyltransferase (RXN-9237)
   S-adenosyl-L-methionine + 3-demethylubiquinol-10 -> H+ + ubiquinol-10 + S-adenosyl-L-homocysteine  (cytosol)
   Genes: (Ec_02_003340_1) or (Ec_09_001480_2 and Ec_09_001480_1 and Ec_09_001480_3) or (Ec_06_008370_1)